Gut microbiome atlas model msp_0344: Pantothenate and CoA biosynthesis
Organism: [Anaerotruncus] sp. CAG:390 (metagenomic species pangenome msp_0344)
8 reactions.
The model file names no subsystems; reactions are grouped by the subsystem or pathway that their identifiers have in BiGG, VMH, KEGG or MetaCyc, so a group may be only a fragment of its pathway.

reaction | equation | compartment | EC | gene rule | PMID
rxn01790: (R)-Pantoate:NADP+ 2-oxidoreductase | NADPH + H+ + 2-Dehydropantoate => NADP + Pantoate | cytosol | 1.1.1.169 | - | -
rxn02128: ATP:pantothenate 4'-phosphotransferase | ATP + Pantetheine => ADP + Phosphopantetheine | cytosol | 2.7.1.33, 2.7.1.34 | - | -
rxn02175: ATP:pantetheine-4'-phosphate adenylyltransferase | ATP + Phosphopantetheine <=> PPi + Dephospho-CoA | cytosol | 2.7.7.3 | - | -
rxn00100: ATP:dephospho-CoA 3'-phosphotransferase | ATP + Dephospho-CoA => ADP + CoA | cytosol | 2.7.1.24 | - | -
rxn02176: Dephospho-CoA nucleotidohydrolase | H2O + Dephospho-CoA => AMP + Phosphopantetheine | cytosol | 3.6.1.9 | - | -
rxn03047: ATP:pantothenate 4'-phosphotransferase | ATP + N-Pantothenoylcysteine <=> ADP + (R)-4'-Phosphopantothenoyl-L-cysteine | cytosol | 2.7.1.33 | - | -
rxn02341: N-[(R)-4'-Phosphopantothenoyl]-L-cysteine carboxy-lyase | H+ + (R)-4'-Phosphopantothenoyl-L-cysteine => CO2 + Phosphopantetheine | cytosol | 4.1.1.36 | - | -
rxn12510: ATP:pantothenate 4'-phosphotransferase | ATP + PAN => ADP + 4-phosphopantothenate | cytosol | 2.7.1.33 | - | -